Arginine and proline metabolism in an organism or community that the file does not name
Subsystem of TBepi2057_SEED_model (celawson87/reverseEcology), a genome-scale metabolic model of an organism or community that the file does not name. It holds 11 reactions and 8 genes.
The model file names no subsystems; reactions are grouped by the subsystem or pathway that their identifiers have in BiGG, VMH, KEGG or MetaCyc, so a group may be only a fragment of its pathway.

- L-Proline + NAD <=> H+ + NADH + 1-Pyrroline-5-carboxylate in the cytosol_0. L-Proline:NAD+ 5-oxidoreductase (EC 1.5.1.2), encoded by kb|g.261663.CDS.815.
- NADP + L-Proline <=> H+ + 1-Pyrroline-5-carboxylate + NADPH in the cytosol_0. L-Proline:NADP+ 5-oxidoreductase (EC 1.5.1.2), encoded by kb|g.261663.CDS.815.
- 2-Oxoglutarate + N-Acetylornithine <=> 2-Acetamido-5-oxopentanoate + L-Glutamate in the cytosol_0. N2-Acetyl-L-ornithine:2-oxoglutarate aminotransferase (EC 2.6.1.11), encoded by kb|g.261663.CDS.461.
- H+ + ATP + L-Glutamate <=> L-Glutamyl 5-phosphate + ADP in the cytosol_0. ATP:L-glutamate 5-phosphotransferase (EC 2.7.2.11), encoded by kb|g.261663.CDS.475.
- L-Glutamate + Acetyl-CoA => H+ + N-Acetyl-L-glutamate + CoA in the cytosol_0. Acetyl-CoA:L-glutamate N-acetyltransferase (EC 2.3.1.1), encoded by kb|g.261663.CDS.632.
- H+ + ATP + N-Acetyl-L-glutamate <=> n-acetylglutamyl-phosphate + ADP in the cytosol_0. ATP:N-acetyl-L-glutamate 5-phosphotransferase (EC 2.7.2.8), encoded by kb|g.261663.CDS.462.
- n-acetylglutamyl-phosphate + NADPH => NADP + 2-Acetamido-5-oxopentanoate + Phosphate in the cytosol_0. N-Acetyl-L-glutamate-5-semialdehyde:NADP+ 5-oxidoreductase (EC 1.2.1.38), encoded by kb|g.261663.CDS.463.
- 4-Aminobutanal + NADP + H2O => 2 H+ + GABA + NADPH in the cytosol_0. 4-Aminobutyraldehyde:NAD+ oxidoreductase (EC 1.2.1.3), encoded by kb|g.261663.CDS.276.
- 4-Aminobutanal + H2O + NAD => 2 H+ + NADH + GABA in the cytosol_0. 4-aminobutanal:NAD+ 1-oxidoreductase (EC 1.2.1.3), encoded by kb|g.261663.CDS.276.
- Ornithine + Carbamoylphosphate => 2 H+ + Phosphate + Citrulline in the cytosol_0. Carbamoyl-phosphate:L-ornithine carbamoyltransferase (EC 2.1.3.3), encoded by kb|g.261663.CDS.410.
- L-Glutamate5-semialdehyde => H+ + H2O + 1-Pyrroline-5-carboxylate in the cytosol_0. L-glutamate 5-semialdehyde dehydratase (spontaneous), encoded by unknown gene.